One subsystem of Generic genome-scale metabolic model of Homo sapiens (vttresearch/Comp2GPR), a genome-scale metabolic model of Homo sapiens: 8 reactions and 13 genes.
The model file names no subsystems; reactions are grouped by the subsystem or pathway that their identifiers have in BiGG, VMH, KEGG or MetaCyc, so a group may be only a fragment of its pathway.

reaction | equation | compartment | EC | gene rule | PMID
(R)-limonene 6-monooxygenase (limonene) | H+ + limonene + NADPH + O2 → (-)-trans-carveol + H2O + NADP+ | cytosol | 1.14.14.53 | (CYP1A1 and CYP2C9 and CYP2C8 and POR) or CYP2C19 | -
cytochrome P450 (limonene) | H+ + limonene + NADPH + O2 → H2O + NADP+ + perillyl alcohol | cytosol | 1.14.14.- | (CYP1A1 and CYP2C9 and CYP2C8 and POR) or CYP2C19 | -
cytochrome P450 ((+)-alpha-pinene) | (+)-alpha-pinene + H+ + NADPH + O2 → alpha-pinene-oxide + H2O + NADP+ | cytosol | 1.14.14.- | (CYP1A1 and CYP2C9 and CYP2C8 and POR) or CYP2C19 | -
Aldehyde:NAD+ oxidoreductase | H2O + NAD+ + perillyl aldehyde → 2 H+ + NADH + perillic acid | cytosol | 1.2.1.3 | ALDH3A2 or ALDH2 or ALDH1B1 or ALDH9A1 or ALDH7A1 | -
Aldehyde:NAD+ oxidoreductase | H2O + NAD+ + perillyl aldehyde → 2 H+ + NADH + perillic acid | mitochondria | 1.2.1.4, 1.2.1.5 | ALDH2 or ALDH1B1 or ALDH7A1 | -
trans-2-Methyl-5-isopropylhexa-2,5-dienoyl-CoA hydro-lyase | H2O + trans-2-methyl-5-isopropylhexa-2,5-dienoyl-CoA → 3-hydroxy-2,6-dimethyl-5-methylene-heptanoyl-CoA | mitochondria | 4.2.1.18 | AUH | -
trans-2-Methyl-5-isopropylhexa-2,5-dienoyl-CoA hydro-lyase | H2O + trans-2-methyl-5-isopropylhexa-2,5-dienoyl-CoA → 3-hydroxy-2,6-dimethyl-5-methylene-heptanoyl-CoA | peroxisome | 5.3.3.-, 5.3.3.8 | ECH1 or EHHADH | -
3-hydroxy-2,6-dimethyl-5-methylene-heptanoyl-CoA hydro-lyase | cis-2-methyl-5-isopropylhexa-2,5-dienoyl-CoA + H2O → 3-hydroxy-2,6-dimethyl-5-methylene-heptanoyl-CoA | mitochondria | 4.2.1.18 | AUH | -

Genes: CYP1A1, CYP2C9, CYP2C8, POR, CYP2C19, ALDH3A2, ALDH2, ALDH1B1, ALDH9A1, ALDH7A1, AUH, ECH1, EHHADH

Subsystem: Limonene and pinene degradation